Shewanella_baltica_S14_bc11_testmultiplegenomes (TheMEMOLab/SalmonMicrobialGenomeAtlas_SMGA): Pantothenate and CoA biosynthesis
Organism: Shewanella baltica
13 reactions and 11 genes.
The model file names no subsystems; reactions are grouped by the subsystem or pathway that their identifiers have in BiGG, VMH, KEGG or MetaCyc, so a group may be only a fragment of its pathway.

1. Pantoate NADP plus 2 oxidoreductase (R_rxn01790), EC 1.1.1.169
   NADP+ + pant_R <=> H+ + NADPH + 2-Dehydropantoate  (cytosol)
   Genes: Shewanella_baltica_S14_bc11__testmultiplegenomes.RAST.CDS.787

2. 5 10 Methylenetetrahydrofolate 3 methyl 2 oxobutanoate hydroxymethyltransferase (R_rxn00912), EC 2.1.2.11
   H2O + 5,10-Methylenetetrahydrofolate + 3-Methyl-2-oxobutanoate <=> 5,6,7,8-Tetrahydrofolate + 2-Dehydropantoate  (cytosol)
   Genes: Shewanella_baltica_S14_bc11__testmultiplegenomes.RAST.CDS.1485 or Shewanella_baltica_S14_bc11__testmultiplegenomes.RAST.CDS.3747

3. ATP pantothenate 4 phosphotransferase (R_rxn02128), EC 2.7.1.33, 2.7.1.34
   ATP + Pantetheine => H+ + ADP + Pantetheine 4'-phosphate  (cytosol)
   Genes: Shewanella_baltica_S14_bc11__testmultiplegenomes.RAST.CDS.196

4. ATP pantetheine 4 phosphate adenylyltransferase (R_rxn02175), EC 2.7.7.3
   ATP + Pantetheine 4'-phosphate => Diphosphate + Dephospho-CoA  (cytosol)
   Genes: Shewanella_baltica_S14_bc11__testmultiplegenomes.RAST.CDS.4578

5. ATP dephospho CoA 3 phosphotransferase (R_rxn00100), EC 2.7.1.24
   ATP + Dephospho-CoA => H+ + ADP + CoA  (cytosol)
   Genes: Shewanella_baltica_S14_bc11__testmultiplegenomes.RAST.CDS.423

6. 2 3 Dihydroxy 3 methylbutanoate NADP plus oxidoreductase isomerizing (R_rxn02186), EC 1.1.1.86
   H+ + NADPH + alac_S <=> NADP+ + (R)-2,3-Dihydroxy-3-methylbutanoate  (cytosol)
   Genes: Shewanella_baltica_S14_bc11__testmultiplegenomes.RAST.CDS.358

7. 2 3 Dihydroxy 3 methylbutanoate hydro lyase (R_rxn00898), EC 4.2.1.9
   (R)-2,3-Dihydroxy-3-methylbutanoate => H2O + 3-Methyl-2-oxobutanoate  (cytosol)
   Genes: Shewanella_baltica_S14_bc11__testmultiplegenomes.RAST.CDS.361

8. ATP pantothenate 4 phosphotransferase (R_rxn12510), EC 2.7.1.33
   ATP + pnto_R => H+ + ADP + D-4'-Phosphopantothenate  (cytosol)
   Genes: Shewanella_baltica_S14_bc11__testmultiplegenomes.RAST.CDS.196

9. 4 Phosphopantothenate L cysteine ligase (R_rxn09177), EC 6.3.2.5
   CTP + L-Cysteine + D-4'-Phosphopantothenate => 2 H+ + Diphosphate + CMP + N-((R)-4-Phosphopantothenoyl)-L-cysteine  (cytosol)
   Genes: Shewanella_baltica_S14_bc11__testmultiplegenomes.RAST.CDS.4194

10. N R 4 Phosphopantothenoyl L cysteine carboxy lyase (R_rxn02341), EC 4.1.1.36
   H+ + N-((R)-4-Phosphopantothenoyl)-L-cysteine => CO2 + Pantetheine 4'-phosphate  (cytosol)
   Genes: Shewanella_baltica_S14_bc11__testmultiplegenomes.RAST.CDS.4194

11. 4 Phosphopantothenate L cysteine ligase (R_rxn12512), EC 6.3.2.5, 6.3.2.51
   ATP + L-Cysteine + D-4'-Phosphopantothenate => 2 H+ + Diphosphate + AMP + N-((R)-4-Phosphopantothenoyl)-L-cysteine  (cytosol)
   Genes: Shewanella_baltica_S14_bc11__testmultiplegenomes.RAST.CDS.4194

12. Acyl carrier protein 4 pantetheine phosphohydrolase (R_rxn06022), EC 3.1.4.14
   H2O + ACP => 2 H+ + Pantetheine 4'-phosphate + Apoprotein  (cytosol)
   Genes: Shewanella_baltica_S14_bc11__testmultiplegenomes.RAST.CDS.1564

13. CoA apo acyl carrier protein pantetheinephosphotransferase (R_rxn06023), EC 2.7.8.-, 2.7.8.7
   CoA + Apoprotein <=> Adenosine 3',5'-bisphosphate + ACP  (cytosol)
   Genes: Shewanella_baltica_S14_bc11__testmultiplegenomes.RAST.CDS.3302